One subsystem of Model Exported from COBRA Toolbox (emilpaulitz/PCM), a genome-scale metabolic model of an organism or community that the file does not name: 7 reactions and 55 genes.

- 2 H+, proton + 2 Superoxide <-> O2, oxygen + Hydrogen peroxide in the chloroplast. superoxide:superoxide oxidoreductase (EC 1.15.1.1), encoded by LOC113273787 or LOC113282580 or LOC113303910 or LOC113310947.
- O2, oxygen + Reduced ferredoxin -> Oxidized ferredoxin + Superoxide in the chloroplast. Mehler reaction, oxygen reduction from PSI (EC 1.97.1.12), encoded by (psaB_GeneID:26895694_photosystem_I_P700_chlorophyll_a_apoprotein_A2 and psaA_GeneID:26895695_photosystem_I_P700_chlorophyll_a_apoprotein_A1 and psaI_GeneID:26895711_photosystem_I_subunit_VIII and psaJ_GeneID:26895723_photosystem_I_subunit_IX and psaC_GeneID:26895767_photosystem_I_subunit_VII and At1g03130 and At1g08380 and (lcl_NC_039358.1_prot_XP_026383947.1_528 or lcl_NC_039363.1_prot_XP_026397078.1_6008) and (lcl_NC_039360.1_prot_XP_026454618.1_1412 or lcl_NC_039362.1_prot_XP_026387620.1_3347) and At1g52230 and At1g55670 and lcl_NC_039367.1_prot_XP_026421565.1_1172 and At2g46820 and (lcl_NC_039358.1_prot_XP_026419611.1_6620 or lcl_NC_039362.1_prot_XP_026389162.1_5662) and At5g64040) or (psaB_GeneID:26895694_photosystem_I_P700_chlorophyll_a_apoprotein_A2 and psaA_GeneID:26895695_photosystem_I_P700_chlorophyll_a_apoprotein_A1 and psaI_GeneID:26895711_photosystem_I_subunit_VIII and psaJ_GeneID:26895723_photosystem_I_subunit_IX and psaC_GeneID:26895767_photosystem_I_subunit_VII and At1g03130 and At1g08380 and (lcl_NC_039358.1_prot_XP_026383947.1_528 or lcl_NC_039363.1_prot_XP_026397078.1_6008) and (lcl_NC_039360.1_prot_XP_026454618.1_1412 or lcl_NC_039362.1_prot_XP_026387620.1_3347) and At1g55670 and lcl_NC_039367.1_prot_XP_026421565.1_1172 and At2g46820 and At3g16140 and (lcl_NC_039358.1_prot_XP_026419611.1_6620 or lcl_NC_039362.1_prot_XP_026389162.1_5662) and At5g64040) or (psaB_GeneID:26895694_photosystem_I_P700_chlorophyll_a_apoprotein_A2 and psaA_GeneID:26895695_photosystem_I_P700_chlorophyll_a_apoprotein_A1 and psaI_GeneID:26895711_photosystem_I_subunit_VIII and psaJ_GeneID:26895723_photosystem_I_subunit_IX and psaC_GeneID:26895767_photosystem_I_subunit_VII and At1g03130 and At1g08380 and (lcl_NC_039358.1_prot_XP_026383947.1_528 or lcl_NC_039363.1_prot_XP_026397078.1_6008) and (lcl_NC_039360.1_prot_XP_026454618.1_1412 or lcl_NC_039362.1_prot_XP_026387620.1_3347) and At1g52230 and At1g55670 and At2g46820 and (lcl_NC_039358.1_prot_XP_026419611.1_6620 or lcl_NC_039362.1_prot_XP_026389162.1_5662) and At4g28750 and At5g64040) or (psaB_GeneID:26895694_photosystem_I_P700_chlorophyll_a_apoprotein_A2 and psaA_GeneID:26895695_photosystem_I_P700_chlorophyll_a_apoprotein_A1 and psaI_GeneID:26895711_photosystem_I_subunit_VIII and psaJ_GeneID:26895723_photosystem_I_subunit_IX and psaC_GeneID:26895767_photosystem_I_subunit_VII and At1g08380 and (lcl_NC_039358.1_prot_XP_026383947.1_528 or lcl_NC_039363.1_prot_XP_026397078.1_6008) and (lcl_NC_039360.1_prot_XP_026454618.1_1412 or lcl_NC_039362.1_prot_XP_026387620.1_3347) and At1g52230 and At1g55670 and lcl_NC_039367.1_prot_XP_026421565.1_1172 and At2g46820 and lcl_NC_039359.1_prot_XP_026446484.1_782 and (lcl_NC_039358.1_prot_XP_026419611.1_6620 or lcl_NC_039362.1_prot_XP_026389162.1_5662) and At5g64040) or (psaB_GeneID:26895694_photosystem_I_P700_chlorophyll_a_apoprotein_A2 and psaA_GeneID:26895695_photosystem_I_P700_chlorophyll_a_apoprotein_A1 and psaI_GeneID:26895711_photosystem_I_subunit_VIII and psaJ_GeneID:26895723_photosystem_I_subunit_IX and psaC_GeneID:26895767_photosystem_I_subunit_VII and At1g03130 and At1g08380 and (lcl_NC_039358.1_prot_XP_026383947.1_528 or lcl_NC_039363.1_prot_XP_026397078.1_6008) and (lcl_NC_039360.1_prot_XP_026454618.1_1412 or lcl_NC_039362.1_prot_XP_026387620.1_3347) and At1g55670 and At2g46820 and At3g16140 and (lcl_NC_039358.1_prot_XP_026419611.1_6620 or lcl_NC_039362.1_prot_XP_026389162.1_5662) and At4g28750 and At5g64040) or (psaB_GeneID:26895694_photosystem_I_P700_chlorophyll_a_apoprotein_A2 and psaA_GeneID:26895695_photosystem_I_P700_chlorophyll_a_apoprotein_A1 and psaI_GeneID:26895711_photosystem_I_subunit_VIII and psaJ_GeneID:26895723_photosystem_I_subunit_IX and psaC_GeneID:26895767_photosystem_I_subunit_VII and At1g08380 and (lcl_NC_039358.1_prot_XP_026383947.1_528 or lcl_NC_039363.1_prot_XP_026397078.1_6008) and (lcl_NC_039360.1_prot_XP_026454618.1_1412 or lcl_NC_039362.1_prot_XP_026387620.1_3347) and At1g55670 and lcl_NC_039367.1_prot_XP_026421565.1_1172 and At2g46820 and At3g16140 and lcl_NC_039359.1_prot_XP_026446484.1_782 and (lcl_NC_039358.1_prot_XP_026419611.1_6620 or lcl_NC_039362.1_prot_XP_026389162.1_5662) and At5g64040) or (psaB_GeneID:26895694_photosystem_I_P700_chlorophyll_a_apoprotein_A2 and psaA_GeneID:26895695_photosystem_I_P700_chlorophyll_a_apoprotein_A1 and psaI_GeneID:26895711_photosystem_I_subunit_VIII and psaJ_GeneID:26895723_photosystem_I_subunit_IX and psaC_GeneID:26895767_photosystem_I_subunit_VII and At1g08380 and (lcl_NC_039358.1_prot_XP_026383947.1_528 or lcl_NC_039363.1_prot_XP_026397078.1_6008) and (lcl_NC_039360.1_prot_XP_026454618.1_1412 or lcl_NC_039362.1_prot_XP_026387620.1_3347) and At1g52230 and At1g55670 and At2g46820 and lcl_NC_039359.1_prot_XP_026446484.1_782 and (lcl_NC_039358.1_prot_XP_026419611.1_6620 or lcl_NC_039362.1_prot_XP_026389162.1_5662) and At4g28750 and At5g64040) or (psaB_GeneID:26895694_photosystem_I_P700_chlorophyll_a_apoprotein_A2 and psaA_GeneID:26895695_photosystem_I_P700_chlorophyll_a_apoprotein_A1 and psaI_GeneID:26895711_photosystem_I_subunit_VIII and psaJ_GeneID:26895723_photosystem_I_subunit_IX and psaC_GeneID:26895767_photosystem_I_subunit_VII and At1g08380 and (lcl_NC_039358.1_prot_XP_026383947.1_528 or lcl_NC_039363.1_prot_XP_026397078.1_6008) and (lcl_NC_039360.1_prot_XP_026454618.1_1412 or lcl_NC_039362.1_prot_XP_026387620.1_3347) and At1g55670 and At2g46820 and At3g16140 and lcl_NC_039359.1_prot_XP_026446484.1_782 and (lcl_NC_039358.1_prot_XP_026419611.1_6620 or lcl_NC_039362.1_prot_XP_026389162.1_5662) and At4g28750 and At5g64040).
- Oxidized ferredoxin + Photon + Reduced plastocyanin -> Reduced ferredoxin + Oxidized plastocyanin in the chloroplast. photosystem I (EC 1.97.1.12), encoded by (psaB_GeneID:26895694_photosystem_I_P700_chlorophyll_a_apoprotein_A2 and psaA_GeneID:26895695_photosystem_I_P700_chlorophyll_a_apoprotein_A1 and psaI_GeneID:26895711_photosystem_I_subunit_VIII and psaJ_GeneID:26895723_photosystem_I_subunit_IX and psaC_GeneID:26895767_photosystem_I_subunit_VII and At1g03130 and At1g08380 and (lcl_NC_039358.1_prot_XP_026383947.1_528 or lcl_NC_039363.1_prot_XP_026397078.1_6008) and (lcl_NC_039360.1_prot_XP_026454618.1_1412 or lcl_NC_039362.1_prot_XP_026387620.1_3347) and At1g52230 and At1g55670 and lcl_NC_039367.1_prot_XP_026421565.1_1172 and At2g46820 and (lcl_NC_039358.1_prot_XP_026419611.1_6620 or lcl_NC_039362.1_prot_XP_026389162.1_5662) and At5g64040) or (psaB_GeneID:26895694_photosystem_I_P700_chlorophyll_a_apoprotein_A2 and psaA_GeneID:26895695_photosystem_I_P700_chlorophyll_a_apoprotein_A1 and psaI_GeneID:26895711_photosystem_I_subunit_VIII and psaJ_GeneID:26895723_photosystem_I_subunit_IX and psaC_GeneID:26895767_photosystem_I_subunit_VII and At1g03130 and At1g08380 and (lcl_NC_039358.1_prot_XP_026383947.1_528 or lcl_NC_039363.1_prot_XP_026397078.1_6008) and (lcl_NC_039360.1_prot_XP_026454618.1_1412 or lcl_NC_039362.1_prot_XP_026387620.1_3347) and At1g55670 and lcl_NC_039367.1_prot_XP_026421565.1_1172 and At2g46820 and At3g16140 and (lcl_NC_039358.1_prot_XP_026419611.1_6620 or lcl_NC_039362.1_prot_XP_026389162.1_5662) and At5g64040) or (psaB_GeneID:26895694_photosystem_I_P700_chlorophyll_a_apoprotein_A2 and psaA_GeneID:26895695_photosystem_I_P700_chlorophyll_a_apoprotein_A1 and psaI_GeneID:26895711_photosystem_I_subunit_VIII and psaJ_GeneID:26895723_photosystem_I_subunit_IX and psaC_GeneID:26895767_photosystem_I_subunit_VII and At1g03130 and At1g08380 and (lcl_NC_039358.1_prot_XP_026383947.1_528 or lcl_NC_039363.1_prot_XP_026397078.1_6008) and (lcl_NC_039360.1_prot_XP_026454618.1_1412 or lcl_NC_039362.1_prot_XP_026387620.1_3347) and At1g52230 and At1g55670 and At2g46820 and (lcl_NC_039358.1_prot_XP_026419611.1_6620 or lcl_NC_039362.1_prot_XP_026389162.1_5662) and At4g28750 and At5g64040) or (psaB_GeneID:26895694_photosystem_I_P700_chlorophyll_a_apoprotein_A2 and psaA_GeneID:26895695_photosystem_I_P700_chlorophyll_a_apoprotein_A1 and psaI_GeneID:26895711_photosystem_I_subunit_VIII and psaJ_GeneID:26895723_photosystem_I_subunit_IX and psaC_GeneID:26895767_photosystem_I_subunit_VII and At1g08380 and (lcl_NC_039358.1_prot_XP_026383947.1_528 or lcl_NC_039363.1_prot_XP_026397078.1_6008) and (lcl_NC_039360.1_prot_XP_026454618.1_1412 or lcl_NC_039362.1_prot_XP_026387620.1_3347) and At1g52230 and At1g55670 and lcl_NC_039367.1_prot_XP_026421565.1_1172 and At2g46820 and lcl_NC_039359.1_prot_XP_026446484.1_782 and (lcl_NC_039358.1_prot_XP_026419611.1_6620 or lcl_NC_039362.1_prot_XP_026389162.1_5662) and At5g64040) or (psaB_GeneID:26895694_photosystem_I_P700_chlorophyll_a_apoprotein_A2 and psaA_GeneID:26895695_photosystem_I_P700_chlorophyll_a_apoprotein_A1 and psaI_GeneID:26895711_photosystem_I_subunit_VIII and psaJ_GeneID:26895723_photosystem_I_subunit_IX and psaC_GeneID:26895767_photosystem_I_subunit_VII and At1g03130 and At1g08380 and (lcl_NC_039358.1_prot_XP_026383947.1_528 or lcl_NC_039363.1_prot_XP_026397078.1_6008) and (lcl_NC_039360.1_prot_XP_026454618.1_1412 or lcl_NC_039362.1_prot_XP_026387620.1_3347) and At1g55670 and At2g46820 and At3g16140 and (lcl_NC_039358.1_prot_XP_026419611.1_6620 or lcl_NC_039362.1_prot_XP_026389162.1_5662) and At4g28750 and At5g64040) or (psaB_GeneID:26895694_photosystem_I_P700_chlorophyll_a_apoprotein_A2 and psaA_GeneID:26895695_photosystem_I_P700_chlorophyll_a_apoprotein_A1 and psaI_GeneID:26895711_photosystem_I_subunit_VIII and psaJ_GeneID:26895723_photosystem_I_subunit_IX and psaC_GeneID:26895767_photosystem_I_subunit_VII and At1g08380 and (lcl_NC_039358.1_prot_XP_026383947.1_528 or lcl_NC_039363.1_prot_XP_026397078.1_6008) and (lcl_NC_039360.1_prot_XP_026454618.1_1412 or lcl_NC_039362.1_prot_XP_026387620.1_3347) and At1g55670 and lcl_NC_039367.1_prot_XP_026421565.1_1172 and At2g46820 and At3g16140 and lcl_NC_039359.1_prot_XP_026446484.1_782 and (lcl_NC_039358.1_prot_XP_026419611.1_6620 or lcl_NC_039362.1_prot_XP_026389162.1_5662) and At5g64040) or (psaB_GeneID:26895694_photosystem_I_P700_chlorophyll_a_apoprotein_A2 and psaA_GeneID:26895695_photosystem_I_P700_chlorophyll_a_apoprotein_A1 and psaI_GeneID:26895711_photosystem_I_subunit_VIII and psaJ_GeneID:26895723_photosystem_I_subunit_IX and psaC_GeneID:26895767_photosystem_I_subunit_VII and At1g08380 and (lcl_NC_039358.1_prot_XP_026383947.1_528 or lcl_NC_039363.1_prot_XP_026397078.1_6008) and (lcl_NC_039360.1_prot_XP_026454618.1_1412 or lcl_NC_039362.1_prot_XP_026387620.1_3347) and At1g52230 and At1g55670 and At2g46820 and lcl_NC_039359.1_prot_XP_026446484.1_782 and (lcl_NC_039358.1_prot_XP_026419611.1_6620 or lcl_NC_039362.1_prot_XP_026389162.1_5662) and At4g28750 and At5g64040) or (psaB_GeneID:26895694_photosystem_I_P700_chlorophyll_a_apoprotein_A2 and psaA_GeneID:26895695_photosystem_I_P700_chlorophyll_a_apoprotein_A1 and psaI_GeneID:26895711_photosystem_I_subunit_VIII and psaJ_GeneID:26895723_photosystem_I_subunit_IX and psaC_GeneID:26895767_photosystem_I_subunit_VII and At1g08380 and (lcl_NC_039358.1_prot_XP_026383947.1_528 or lcl_NC_039363.1_prot_XP_026397078.1_6008) and (lcl_NC_039360.1_prot_XP_026454618.1_1412 or lcl_NC_039362.1_prot_XP_026387620.1_3347) and At1g55670 and At2g46820 and At3g16140 and lcl_NC_039359.1_prot_XP_026446484.1_782 and (lcl_NC_039358.1_prot_XP_026419611.1_6620 or lcl_NC_039362.1_prot_XP_026389162.1_5662) and At4g28750 and At5g64040).
- Hydrogen peroxide + Ascorbate -> 2 H2O, water + Dehydroascorbate in the chloroplast. L-ascorbate:hydrogen-peroxide oxidoreductase (EC 1.11.1.11), encoded by LOC113356406 or lcl_NC_039360.1_prot_XP_026455312.1_2354 or lcl_NC_039360.1_prot_XP_026455313.1_2355.
- 2 H2O, water [chloroplast] + 4 H+, proton [chloroplast] + 4 Photon [chloroplast] + 2 Plastoquinone-9 [chloroplast] -> O2, oxygen [chloroplast] + 2 Plastoquinol-9 [chloroplast] + 4 H+, proton [thylakoidLumen]. photosystem II (EC 1.10.3.9), encoded by (psbA_GeneID:26895662_photosystem_II_protein_D1 and AtCg00070 and psbI_GeneID:26895668_photosystem_II_protein_I and psbM_GeneID:26895682_photosystem_II_protein_M and psbD_GeneID:26895687_photosystem_II_protein_D2 and psbC_GeneID:26895688_photosystem_II_44_kDa_protein and psbZ_GeneID:26895690_photosystem_II_protein_Z and psbJ_GeneID:26895715_photosystem_II_protein_J and psbL_GeneID:26895716_photosystem_II_protein_L and psbF_GeneID:26895717_photosystem_II_protein_VI and psbE_GeneID:26895718_photosystem_II_protein_V and psbB_GeneID:26895729_photosystem_II_47_kDa_protein and psbT_GeneID:26895730_photosystem_II_protein_T and psbN_GeneID:26895731_photosystem_II_protein_N and psbH_GeneID:26895732_photosystem_II_protein_H and At1g06680 and At1g44575 and At1g67740 and At1g79040 and At2g06520 and At2g30570 and At3g21055 and (lcl_NC_039358.1_prot_XP_026400078.1_3444 or lcl_NC_039363.1_prot_XP_026394264.1_4546) and At4g05180) or (psbA_GeneID:26895662_photosystem_II_protein_D1 and AtCg00070 and psbI_GeneID:26895668_photosystem_II_protein_I and psbM_GeneID:26895682_photosystem_II_protein_M and psbD_GeneID:26895687_photosystem_II_protein_D2 and psbC_GeneID:26895688_photosystem_II_44_kDa_protein and psbZ_GeneID:26895690_photosystem_II_protein_Z and psbJ_GeneID:26895715_photosystem_II_protein_J and psbL_GeneID:26895716_photosystem_II_protein_L and psbF_GeneID:26895717_photosystem_II_protein_VI and psbE_GeneID:26895718_photosystem_II_protein_V and psbB_GeneID:26895729_photosystem_II_47_kDa_protein and psbT_GeneID:26895730_photosystem_II_protein_T and psbN_GeneID:26895731_photosystem_II_protein_N and psbH_GeneID:26895732_photosystem_II_protein_H and At1g06680 and At1g44575 and At1g67740 and At1g79040 and At2g06520 and At2g30570 and At3g21055 and (lcl_NC_039358.1_prot_XP_026400078.1_3444 or lcl_NC_039363.1_prot_XP_026394264.1_4546) and At4g21280) or (psbA_GeneID:26895662_photosystem_II_protein_D1 and AtCg00070 and psbI_GeneID:26895668_photosystem_II_protein_I and psbM_GeneID:26895682_photosystem_II_protein_M and psbD_GeneID:26895687_photosystem_II_protein_D2 and psbC_GeneID:26895688_photosystem_II_44_kDa_protein and psbZ_GeneID:26895690_photosystem_II_protein_Z and psbJ_GeneID:26895715_photosystem_II_protein_J and psbL_GeneID:26895716_photosystem_II_protein_L and psbF_GeneID:26895717_photosystem_II_protein_VI and psbE_GeneID:26895718_photosystem_II_protein_V and psbB_GeneID:26895729_photosystem_II_47_kDa_protein and psbT_GeneID:26895730_photosystem_II_protein_T and psbN_GeneID:26895731_photosystem_II_protein_N and psbH_GeneID:26895732_photosystem_II_protein_H and At1g06680 and At1g44575 and At1g67740 and At1g79040 and At2g06520 and At2g30570 and At3g21055 and At4g05180 and At5g66570) or (psbA_GeneID:26895662_photosystem_II_protein_D1 and AtCg00070 and psbI_GeneID:26895668_photosystem_II_protein_I and psbM_GeneID:26895682_photosystem_II_protein_M and psbD_GeneID:26895687_photosystem_II_protein_D2 and psbC_GeneID:26895688_photosystem_II_44_kDa_protein and psbZ_GeneID:26895690_photosystem_II_protein_Z and psbJ_GeneID:26895715_photosystem_II_protein_J and psbL_GeneID:26895716_photosystem_II_protein_L and psbF_GeneID:26895717_photosystem_II_protein_VI and psbE_GeneID:26895718_photosystem_II_protein_V and psbB_GeneID:26895729_photosystem_II_47_kDa_protein and psbT_GeneID:26895730_photosystem_II_protein_T and psbN_GeneID:26895731_photosystem_II_protein_N and psbH_GeneID:26895732_photosystem_II_protein_H and At1g06680 and At1g44575 and At1g67740 and At1g79040 and At2g06520 and At2g30570 and At3g21055 and At4g21280 and At5g66570).
- 2 Monodehydroascorbate <-> Ascorbate + Dehydroascorbate in the chloroplast. rxn02280 (EC 1.11.1.11), encoded by LOC113356406 or lcl_NC_039360.1_prot_XP_026455312.1_2354 or lcl_NC_039360.1_prot_XP_026455313.1_2355.
- Hydrogen peroxide + 2 Ascorbate -> 2 H2O, water + 2 Monodehydroascorbate in the chloroplast. L-ascorbate peroxidase (EC 1.11.1.11), encoded by LOC113356406 or lcl_NC_039360.1_prot_XP_026455312.1_2354 or lcl_NC_039360.1_prot_XP_026455313.1_2355.

Genes: LOC113273787, LOC113282580, LOC113303910, LOC113310947, LOC113356406, lcl_NC_039360.1_prot_XP_026455312.1_2354, lcl_NC_039360.1_prot_XP_026455313.1_2355, psaB_GeneID:26895694_photosystem_I_P700_chlorophyll_a_apoprotein_A2, psaA_GeneID:26895695_photosystem_I_P700_chlorophyll_a_apoprotein_A1, psaI_GeneID:26895711_photosystem_I_subunit_VIII, psaJ_GeneID:26895723_photosystem_I_subunit_IX, psaC_GeneID:26895767_photosystem_I_subunit_VII, At1g03130, At1g08380, lcl_NC_039358.1_prot_XP_026383947.1_528, lcl_NC_039363.1_prot_XP_026397078.1_6008, lcl_NC_039360.1_prot_XP_026454618.1_1412, lcl_NC_039362.1_prot_XP_026387620.1_3347, At1g52230, At1g55670, lcl_NC_039367.1_prot_XP_026421565.1_1172, At2g46820, lcl_NC_039358.1_prot_XP_026419611.1_6620, lcl_NC_039362.1_prot_XP_026389162.1_5662, At5g64040, At3g16140, At4g28750, lcl_NC_039359.1_prot_XP_026446484.1_782, psbA_GeneID:26895662_photosystem_II_protein_D1, AtCg00070, psbI_GeneID:26895668_photosystem_II_protein_I, psbM_GeneID:26895682_photosystem_II_protein_M, psbD_GeneID:26895687_photosystem_II_protein_D2, psbC_GeneID:26895688_photosystem_II_44_kDa_protein, psbZ_GeneID:26895690_photosystem_II_protein_Z, psbJ_GeneID:26895715_photosystem_II_protein_J, psbL_GeneID:26895716_photosystem_II_protein_L, psbF_GeneID:26895717_photosystem_II_protein_VI, psbE_GeneID:26895718_photosystem_II_protein_V, psbB_GeneID:26895729_photosystem_II_47_kDa_protein, psbT_GeneID:26895730_photosystem_II_protein_T, psbN_GeneID:26895731_photosystem_II_protein_N, psbH_GeneID:26895732_photosystem_II_protein_H, At1g06680, At1g44575, At1g67740, At1g79040, At2g06520, At2g30570, At3g21055, lcl_NC_039358.1_prot_XP_026400078.1_3444, lcl_NC_039363.1_prot_XP_026394264.1_4546, At4g05180, At4g21280, At5g66570

Subsystem: Water-water cycle